One subsystem of Phycisphaera-mikurensis (paromita98/RECONSTRUCTION-OF-GENOME-SCALE-METABOLIC-MODEL), a genome-scale metabolic model of Phycisphaera mikurensis: 40 reactions and 7 genes.

1. Butyryl-[acyl-carrier protein]:malonyl-CoA C-acyltransferase(decarboxylating, oxoacyl- and enoyl-reducing), EC 1.3.1.9
   H+ + NADH + But-2-enoyl-[acyl-carrier protein] -> NAD + Butyryl-ACP  (cytosol)
   Genes: NC_017080_1_2467609_2466803

2. butyryl-[acyl-carrier protein]:malonyl-[acyl-carrier-protein] C-acyltransferase (decarboxylating), EC 2.3.1.179, 2.3.1.41
   H+ + Butyryl-ACP + Malonyl-acyl-carrierprotein- -> CO2 + 3-Oxohexanoyl-[acp] + ACP  (cytosol)
   Genes: NC_017080_1_2032234_2031251 or NC_017080_1_2698857_2697613 or NC_017080_1_347468_346191

3. (3R)-3-Hydroxyhexanoyl-[acyl-carrier-protein]:NADP+ oxidoreductase, EC 1.1.1.100
   NADP + D-3-Hydroxyhexanoyl-[acp] <-> H+ + NADPH + 3-Oxohexanoyl-[acp]  (cytosol)
   Genes: NC_017080_1_2700291_2699545

4. acetyl-CoA:[acyl-carrier-protein] S-acetyltransferase, EC 2.3.1.180
   Acetyl-CoA + ACP <-> CoA + Acetyl-ACP  (cytosol)
   Genes: NC_017080_1_2032246_2031248

5. Acyl-[acyl-carrier-protein]:malonyl-[acyl-carrier-protein] C-acyltransferase (decarboxylating), EC 2.3.1.179, 2.3.1.41
   H+ + Malonyl-acyl-carrierprotein- + Acetyl-ACP -> CO2 + Acetoacetyl-ACP + ACP  (cytosol)
   Genes: NC_017080_1_2032234_2031251 or NC_017080_1_2698857_2697613 or NC_017080_1_347468_346191

6. (3R)-3-Hydroxybutanoyl-[acyl-carrier protein]:NADP+ oxidoreductase, EC 1.1.1.100
   NADP + (R)-3-Hydroxybutanoyl-[acyl-carrier protein] <-> H+ + NADPH + Acetoacetyl-ACP  (cytosol)
   Genes: NC_017080_1_2700291_2699545

7. Malonyl-CoA:[acyl-carrier-protein] S-malonyltransferase, EC 2.3.1.86
   Malonyl-CoA + ACP -> CoA + Malonyl-acyl-carrierprotein-  (cytosol)

8. Octanoyl-[acyl-carrier protein]:malonyl-[acyl-carrier-protein] C-acyltransferase (decarboxylating), EC 2.3.1.179, 2.3.1.41
   H+ + Octanoyl-ACP + Malonyl-acyl-carrierprotein- -> CO2 + 3-oxodecanoyl-acp + ACP  (cytosol)
   Genes: NC_017080_1_2032234_2031251 or NC_017080_1_2698857_2697613 or NC_017080_1_347468_346191

9. (3R)-3-Hydroxydecanoyl-[acyl-carrier-protein]:NADP+ oxidoreductase, EC 1.1.1.100
   H+ + NADPH + 3-oxodecanoyl-acp -> NADP + (R)-3-Hydroxydecanoyl-[acyl-carrier protein]  (cytosol)
   Genes: NC_017080_1_2700291_2699545

10. (3R)-3-Hydroxybutanoyl-[acyl-carrier-protein] hydro-lyase, EC 2.3.1.86
   (R)-3-Hydroxydecanoyl-[acyl-carrier protein] <-> H2O + (2E)-Decenoyl-[acp]  (cytosol)

11. Decanoyl-[acyl-carrier protein]:malonyl-CoA C-acyltransferase(decarboxylating, oxoacyl- and enoyl-reducing), EC 1.3.1.9
   H+ + NADH + (2E)-Decenoyl-[acp] -> NAD + Decanoyl-ACP  (cytosol)
   Genes: NC_017080_1_2467609_2466803

12. Decanoyl-[acyl-carrier protein]:malonyl-[acyl-carrier-protein] C-acyltransferase (decarboxylating), EC 2.3.1.179, 2.3.1.41
   H+ + Decanoyl-ACP + Malonyl-acyl-carrierprotein- -> CO2 + 3-oxododecanoyl-acp + ACP  (cytosol)
   Genes: NC_017080_1_2032234_2031251 or NC_017080_1_2698857_2697613 or NC_017080_1_347468_346191

13. (3R)-3-Hydroxydodecanoyl-[acyl-carrier-protein]:NADP+ oxidoreductase, EC 1.1.1.100
   NADP + D-3-Hydroxydodecanoyl-[acp] <-> H+ + NADPH + 3-oxododecanoyl-acp  (cytosol)
   Genes: NC_017080_1_2700291_2699545

14. fatty-acyl-ACP hydrolase, EC 3.1.2.14
   H2O + Decanoyl-ACP -> H+ + ACP + Decanoate  (cytosol)

15. Decanoyl-[acyl-carrier protein]:malonyl-CoA C-acyltransferase(decarboxylating, oxoacyl- and enoyl-reducing and thioester-hydrolysing), EC 2.3.1.86, 2.3.1.85
   H+ + NADPH + (2E)-Decenoyl-[acp] -> NADP + Decanoyl-ACP  (cytosol)

16. Tetradecanoyl-[acyl-carrier protein]:malonyl-[acyl-carrier-protein] C-acyltransferase (decarboxylating), EC 2.3.1.179, 2.3.1.41
   H+ + Myristoyl-ACP + Malonyl-acyl-carrierprotein- -> CO2 + 3-oxohexadecanoyl-acp + ACP  (cytosol)
   Genes: NC_017080_1_2032234_2031251 or NC_017080_1_2698857_2697613 or NC_017080_1_347468_346191

17. (3R)-3-Hydroxypalmitoyl-[acyl-carrier-protein]:NADP+ oxidoreductase, EC 1.1.1.100
   NADP + R-3-hydroxypalmitoyl-acyl-carrierprotein- <-> H+ + NADPH + 3-oxohexadecanoyl-acp  (cytosol)
   Genes: NC_017080_1_2700291_2699545

18. dodecanoyl-[acyl-carrier-protein]:malonyl-[acyl-carrier-protein] C-acyltransferase (decarboxylating), EC 2.3.1.179, 2.3.1.41
   H+ + Dodecanoyl-ACP + Malonyl-acyl-carrierprotein- -> CO2 + 3-oxotetradecanoyl-acp + ACP  (cytosol)
   Genes: NC_017080_1_2032234_2031251 or NC_017080_1_2698857_2697613 or NC_017080_1_347468_346191

19. (3R)-3-Hydroxytetradecanoyl-[acyl-carrier-protein]:NADP+ oxidoreductase, EC 1.1.1.100
   NADP + HMA <-> H+ + NADPH + 3-oxotetradecanoyl-acp  (cytosol)
   Genes: NC_017080_1_2700291_2699545

20. hexanoyl-[acyl-carrier protein]:malonyl-[acyl-carrier-protein] C-acyltransferase (decarboxylating), EC 2.3.1.179, 2.3.1.41
   H+ + Hexanoyl-ACP + Malonyl-acyl-carrierprotein- -> CO2 + 3-oxooctanoyl-acp + ACP  (cytosol)
   Genes: NC_017080_1_2032234_2031251 or NC_017080_1_2698857_2697613 or NC_017080_1_347468_346191

21. (3R)-3-Hydroxyoctanoyl-[acyl-carrier-protein]:NADP+ oxidoreductase, EC 1.1.1.100
   NADP + (R)-3-Hydroxyoctanoyl-[acyl-carrier protein] <-> H+ + NADPH + 3-oxooctanoyl-acp  (cytosol)
   Genes: NC_017080_1_2700291_2699545

22. Dodecanoyl-[acyl-carrier protein]:malonyl-CoA C-acyltransferase(decarboxylating, oxoacyl- and enoyl-reducing), EC 1.3.1.9
   H+ + NADH + (2E)-Dodecenoyl-[acp] -> NAD + Dodecanoyl-ACP  (cytosol)
   Genes: NC_017080_1_2467609_2466803

23. Dodecanoyl-[acyl-carrier-protein] hydrolase, EC 3.1.2.21
   H2O + Dodecanoyl-ACP -> H+ + ACP + ddca  (cytosol)
   Genes: NC_017081_1_39922_42234

24. (3R)-3-Hydroxybutanoyl-[acyl-carrier-protein] hydro-lyase, EC 2.3.1.86
   D-3-Hydroxyhexanoyl-[acp] <-> H2O + (2E)-Hexenoyl-[acp]  (cytosol)

25. Hexanoyl-[acyl-carrier protein]:malonyl-CoA C-acyltransferase(decarboxylating, oxoacyl- and enoyl-reducing), EC 1.3.1.9
   H+ + NADH + (2E)-Hexenoyl-[acp] -> NAD + Hexanoyl-ACP  (cytosol)
   Genes: NC_017080_1_2467609_2466803

26. Hexanoyl-[acyl-carrier protein]:oxoacyl- and enoyl-reducing and thioester-hydrolysing), EC 2.3.1.86, 2.3.1.85
   H+ + NADPH + (2E)-Hexenoyl-[acp] -> NADP + Hexanoyl-ACP  (cytosol)

27. (3R)-3-Hydroxypalmitoyl-[acyl-carrier-protein] hydro-lyase, EC 2.3.1.86
   R-3-hydroxypalmitoyl-acyl-carrierprotein- <-> H2O + (2E)-Hexadecenoyl-[acp]  (cytosol)

28. Hexadecanoyl-[acyl-carrier protein]:malonyl-CoA C-acyltransferase(decarboxylating, oxoacyl- and enoyl-reducing), EC 1.3.1.9
   H+ + NADH + (2E)-Hexadecenoyl-[acp] -> NAD + hexadecanoyl-acp  (cytosol)
   Genes: NC_017080_1_2467609_2466803

29. Hexadecanoyl-[acyl-carrier protein:malonyl-CoA C-acyltransferase(decarboxylating, oxoacyl- and enoyl-reducing and thioester-hydrolysing), EC 2.3.1.86, 2.3.1.85
   H+ + NADPH + (2E)-Hexadecenoyl-[acp] -> NADP + hexadecanoyl-acp  (cytosol)

30. (3R)-3-Hydroxybutanoyl-[acyl-carrier-protein] hydro-lyase, EC 2.3.1.86
   (R)-3-Hydroxyoctanoyl-[acyl-carrier protein] -> H2O + (2E)-Octenoyl-[acp]  (cytosol)

31. Octanoyl-[acyl-carrier protein]:malonyl-CoA C-acyltransferase(decarboxylating, oxoacyl- and enoyl-reducing), EC 1.3.1.9
   H+ + NADH + (2E)-Octenoyl-[acp] -> NAD + Octanoyl-ACP  (cytosol)
   Genes: NC_017080_1_2467609_2466803

32. fatty-acyl-ACP hydrolase, EC 3.1.2.14
   H2O + Octanoyl-ACP -> H+ + ACP + octanoate  (cytosol)

33. Octanoyl-[acyl-carrier protein]:malonyl-CoA C-acyltransferase(decarboxylating, oxoacyl- and enoyl-reducing and thioester-hydrolysing), EC 2.3.1.86, 2.3.1.85
   H+ + NADPH + (2E)-Octenoyl-[acp] -> NADP + Octanoyl-ACP  (cytosol)

34. (3R)-3-Hydroxypalmitoyl-[acyl-carrier-protein] hydro-lyase, EC 2.3.1.86
   HMA <-> H2O + (2E)-Tetradecenoyl-[acp]  (cytosol)

35. Tetradecanoyl-[acyl-carrier protein]:malonyl-CoA C-acyltransferase(decarboxylating, oxoacyl- and enoyl-reducing), EC 1.3.1.9
   H+ + NADH + (2E)-Tetradecenoyl-[acp] -> NAD + Myristoyl-ACP  (cytosol)
   Genes: NC_017080_1_2467609_2466803

36. fatty-acyl-ACP hydrolase, EC 3.1.2.14
   H2O + Myristoyl-ACP -> H+ + ACP + Myristic acid  (cytosol)

37. Tetradecanoyl-[acyl-carrier protein]:malonyl-CoA C-acyltransferase(decarboxylating, oxoacyl- and enoyl-reducing and thioester-hydrolysing), EC 2.3.1.86, 2.3.1.85
   H+ + NADPH + (2E)-Tetradecenoyl-[acp] -> NADP + Myristoyl-ACP  (cytosol)

38. Dodecanoyl-[acyl-carrier protein]: malonyl-CoA C-acyltransferase(decarboxylating, oxoacyl- and enoyl-reducing and thioester-hydrolysing), EC 2.3.1.86, 2.3.1.85
   H+ + NADPH + (2E)-Dodecenoyl-[acp] -> NADP + Dodecanoyl-ACP  (cytosol)

39. fatty-acyl-ACP hydrolase, EC 3.1.2.14
   H2O + Octadecanoyl-ACP -> H+ + ACP + ocdca  (cytosol)

40. RXN-9548, EC 3.1.2.14
   H2O + Stearoyl-[acyl-carrier protein] -> H+ + ACP + ocdca  (cytosol)

Genes: NC_017080_1_2467609_2466803, NC_017080_1_2700291_2699545, NC_017080_1_2032234_2031251, NC_017080_1_2698857_2697613, NC_017080_1_347468_346191, NC_017080_1_2032246_2031248, NC_017081_1_39922_42234

Subsystem: palmitate biosynthesis I (type I fatty acid synthase)